Results_151006_Anaerobic_0.25_iMM904_NADcorrected_1127_FTHFLm (tlawrence3/Tasmanian-Devil): Citric Acid Cycle
Organism: Saccharomyces cerevisiae S288C
12 reactions and 19 genes.
The model file names no subsystems; reactions are grouped by the subsystem or pathway that their identifiers have in BiGG, VMH, KEGG or MetaCyc, so a group may be only a fragment of its pathway.

- Citrate <=> Isocitrate in the cytosol. Aconitate hydratase (EC 4.2.1.3), encoded by ACO1 [YLR304C].
- 2_Oxoglutarate + H + Lipoamide <=> CO2 + S_Succinyldihydrolipoamide in the mitochondrion. Oxoglutarate dehydrogenase  lipoamide (EC 1.2.4.2), encoded by KGD1 [YIL125W] and KGD2 [YDR148C] and LPD1 [YFL018C].
- Coenzyme_A + S_Succinyldihydrolipoamide => Dihydrolipoamide + Succinyl_CoA in the mitochondrion. Oxoglutarate dehydrogenase  dihydrolipoamide S succinyltransferase (EC 2.3.1.61), encoded by KGD1 [YIL125W] and KGD2 [YDR148C] and LPD1 [YFL018C].
- ATP + Coenzyme_A + Succinate <=> ADP + Phosphate + Succinyl_CoA in the mitochondrion. Succinate  CoA ligase  ADP forming (EC 6.2.1.5), encoded by LSC2 [YGR244C] and LSC1 [YOR142W].
- Fumarate + H2O <=> L_Malate in the cytosol. Fumarase (EC 4.2.1.2), encoded by FUM1 [YPL262W].
- L_Malate + NAD+ <=> H + Nicotinamide adenine dinucleotide reduced + Oxaloacetate in the cytosol. Malate dehydrogenase (EC 1.1.1.299, 1.1.1.37), encoded by MDH2 [YOL126C].
- FAD + Succinate <=> FADH2 + Fumarate in the mitochondrion. Succinate dehydrogenase (EC 1.3.5.1), encoded by (SDH3 [YKL141W] and SDH1 [YKL148C] and SDH2 [YLL041C] and SHH4 [YLR164W]) or (SDH4 [YDR178W] and SDH1 [YKL148C] and SDH2 [YLL041C] and SHH3 [YMR118C]) or (SDH4 [YDR178W] and SDH9 [YJL045W] and SDH3 [YKL141W] and SDH2 [YLL041C]) or (SDH4 [YDR178W] and SDH3 [YKL141W] and SDH1 [YKL148C] and SDH2 [YLL041C]).
- Fumarate + H2O <=> L_Malate in the mitochondrion. Fumarase  mitochondrial (EC 4.2.1.2), encoded by FUM1 [YPL262W].
- L_Malate + NAD+ <=> H + Nicotinamide adenine dinucleotide reduced + Oxaloacetate in the mitochondrion. Malate dehydrogenase  mitochondrial (EC 1.1.1.299, 1.1.1.37), encoded by MDH1 [YKL085W].
- Acetyl_CoA + H2O + Oxaloacetate => Citrate + Coenzyme_A + H in the mitochondrion. Citrate synthase (EC 2.3.3.1, 2.3.3.16, 2.3.3.3), encoded by CIT1 [YNR001C] or CIT3 [YPR001W].
- Citrate <=> Isocitrate in the mitochondrion. Aconitate hydratase (EC 4.2.1.3), encoded by ACO1 [YLR304C] or ACO2 [YJL200C].
- Ubiquinone_6 + Succinate <=> Fumarate + Ubiquinol_6 in the mitochondrion. Succinate dehydrogenase  ubiquinone 6   mitochondrial (EC 1.3.5.1), encoded by (SDH4 [YDR178W] and SDH3 [YKL141W] and SDH1 [YKL148C] and SDH2 [YLL041C]) or (SDH3 [YKL141W] and SDH1 [YKL148C] and SDH2 [YLL041C] and SHH4 [YLR164W]) or (SDH4 [YDR178W] and SDH1 [YKL148C] and SDH2 [YLL041C] and SHH3 [YMR118C]) or (SDH4 [YDR178W] and SDH9 [YJL045W] and SDH3 [YKL141W] and SDH2 [YLL041C]).

Genes: ACO1, ACO2, KGD1, KGD2, LPD1, CIT1, CIT3, FUM1, MDH2, MDH1, SDH3, SDH1, SDH2, SHH4, SDH4, SHH3, SDH9, LSC2, LSC1